Path2Models BMID000000141590: Dioxin degradation
Organism: Bacillus anthracis str. 'Ames Ancestor'
2 reactions and 2 genes.
The model assigns no subsystems; reactions are grouped by the KEGG pathway of their KEGG reaction, so a group may be only a fragment of its pathway. Arrows are two-way because the pipeline did not curate directions.

1. acetaldehyde:NAD+ oxidoreductase (CoA-acetylating) (MNXR353_i), EC 1.2.1.10
   H(+) + NADH(2-) + acetyl-CoA(4-) <=> CoA + acetaldehyde + NAD(+)  (intracellular)
   Genes: adhE

2. R03966 (MNXR59574_i), EC 5.3.2.-, 5.3.2.6
   (3E)-2-oxohex-3-enedioate <=> (3E)-2-oxohex-3-enedioate  (intracellular)
   Genes: GBAA_RS27395